# Nucleotide metabolism - Aquimarina sp. ERC-38
KEGG pathway aqe01232
Organism: Aquimarina sp. ERC-38 (Prokaryotes > Bacteria > Bacteroidota > Aquimarina)
Genes are placed on KEGG's reference pathway by orthology. The organism may not use every step.
Class: Pathway map

Deoxyribonucleotide biosynthesis, ADP/GDP/CDP/UDP => dATP/dGTP/dCTP/dUTP (module M00053, complete in this genome):
(1) ADP => dADP. dADP + Thioredoxin disulfide + H2O <=> Thioredoxin + ADP (R02017, EC 1.17.4.1). Catalysed by ribonucleoside-diphosphate reductase alpha chain: NBT05_06950; ribonucleoside-diphosphate reductase beta chain: NBT05_06945.
(2) dADP <=> dATP. ATP + dADP <=> ADP + dATP (R01137, EC 2.7.4.6). Catalysed by nucleoside-diphosphate kinase: NBT05_15785.
(3) New starting compound: GDP => dGDP. dGDP + Thioredoxin disulfide + H2O <=> GDP + Thioredoxin (R02019, EC 1.17.4.1). Catalysed by ribonucleoside-diphosphate reductase alpha chain: NBT05_06950; ribonucleoside-diphosphate reductase beta chain: NBT05_06945.
(4) dGDP <=> dGTP. ATP + dGDP <=> ADP + dGTP (R01857, EC 2.7.4.6). Catalysed by nucleoside-diphosphate kinase: NBT05_15785.
(5) New starting compound: CDP => dCDP. dCDP + Thioredoxin disulfide + H2O <=> Thioredoxin + CDP (R02024, EC 1.17.4.1). Catalysed by ribonucleoside-diphosphate reductase alpha chain: NBT05_06950; ribonucleoside-diphosphate reductase beta chain: NBT05_06945.
(6) dCDP <=> dCTP. ATP + dCDP <=> ADP + dCTP (R02326, EC 2.7.4.6). Catalysed by nucleoside-diphosphate kinase: NBT05_15785.
(7) New starting compound: UDP <=> dUDP. dUDP + Thioredoxin disulfide + H2O <=> Thioredoxin + UDP (R02018, EC 1.17.4.1). Catalysed by ribonucleoside-diphosphate reductase alpha chain: NBT05_06950; ribonucleoside-diphosphate reductase beta chain: NBT05_06945.
(8) dUDP <=> dUTP. ATP + dUDP <=> ADP + dUTP (R02331, EC 2.7.4.6). Catalysed by nucleoside-diphosphate kinase: NBT05_15785.

Guanine ribonucleotide biosynthesis, IMP => GDP,GTP (module M00050, complete in this genome):
(1) IMP => Xanthosine 5'-phosphate. IMP + NAD+ + H2O <=> Xanthosine 5'-phosphate + NADH + H+ (R01130, EC 1.1.1.205). Catalysed by IMP dehydrogenase: guaB (NBT05_15920).
(2) Xanthosine 5'-phosphate => GMP. ATP + Xanthosine 5'-phosphate + Ammonia <=> AMP + Diphosphate + GMP (R01230, EC 6.3.5.2). Catalysed by GMP synthase (glutamine-hydrolysing): guaA (NBT05_10155). Alternatively: ATP + Xanthosine 5'-phosphate + L-Glutamine + H2O <=> AMP + Diphosphate + GMP + L-Glutamate (R01231, EC 6.3.5.2). Catalysed by GMP synthase (glutamine-hydrolysing): guaA.
(3) GMP <=> GDP. ATP + GMP <=> ADP + GDP (R00332, EC 2.7.4.8). Catalysed by guanylate kinase: gmk (NBT05_05800).
(4) GDP <=> GTP. ATP + GDP <=> ADP + GTP (R00330, EC 2.7.4.6). Catalysed by nucleoside-diphosphate kinase: NBT05_15785.

Pyrimidine ribonucleotide biosynthesis, UMP => UDP/UTP,CDP/CTP (module M00052, complete in this genome):
(1) UMP <=> UDP. ATP + UMP <=> ADP + UDP (R00158, EC 2.7.4.22). Catalysed by uridylate kinase: pyrH (NBT05_01995).
(2) UDP <=> UTP. ATP + UDP <=> ADP + UTP (R00156, EC 2.7.4.6). Catalysed by nucleoside-diphosphate kinase: NBT05_15785.
(3) UTP => CTP. ATP + UTP + Ammonia <=> ADP + Orthophosphate + CTP (R00571, EC 6.3.4.2). Catalysed by CTP synthase: NBT05_16185. Alternatively: ATP + UTP + L-Glutamine + H2O <=> ADP + Orthophosphate + CTP + L-Glutamate (R00573, EC 6.3.4.2). Catalysed by CTP synthase: NBT05_16185.
(4) CTP <=> CDP. ATP + CDP <=> ADP + CTP (R00570, EC 2.7.4.6). Catalysed by nucleoside-diphosphate kinase: NBT05_15785.

Adenine ribonucleotide biosynthesis, IMP => ADP,ATP (module M00049, complete in this genome):
(1) IMP => N6-(1,2-Dicarboxyethyl)-AMP. GTP + IMP + L-Aspartate <=> GDP + Orthophosphate + N6-(1,2-Dicarboxyethyl)-AMP (R01135, EC 6.3.4.4). Catalysed by adenylosuccinate synthase: NBT05_16080.
(2) N6-(1,2-Dicarboxyethyl)-AMP => AMP. N6-(1,2-Dicarboxyethyl)-AMP <=> Fumarate + AMP (R01083, EC 4.3.2.2). Catalysed by adenylosuccinate lyase: purB (NBT05_17710).
(3) AMP <=> ADP. ATP + AMP <=> 2 ADP (R00127, EC 2.7.4.3). Catalysed by adenylate kinase: NBT05_08390.
(4) ADP <=> ATP. ATP + NDP <=> ADP + Nucleoside triphosphate (R00331, EC 2.7.4.6). Catalysed by nucleoside-diphosphate kinase: NBT05_15785.

Pyrimidine deoxyribonucleotide biosynthesis, UDP => dTTP (module M00938, partly present):
(1) UDP <=> dUDP. Reaction R02018 (NBT05_06950, NBT05_06945), as in step 7 of module M00053.
(2) dUDP <=> dUTP. Reaction R02331 (NBT05_15785), as in step 8 of module M00053.
(3) dUTP => dUMP. dUTP + H2O <=> dUMP + Diphosphate (R02100, EC 3.6.1.23). Catalysed by dUTP diphosphatase: dut (NBT05_04125).
(4) dUMP => dTMP. dUMP + 5,10-Methylenetetrahydrofolate <=> Dihydrofolate + dTMP (R02101, EC 2.1.1.45). Catalysed by thymidylate synthase: NBT05_00920.
(5) dTMP => dTDP. Reaction R02094. No gene is listed for this step.
(6) dTDP <=> dTTP. ATP + dTDP <=> ADP + dTTP (R02093, EC 2.7.4.6). Catalysed by nucleoside-diphosphate kinase: NBT05_15785.

Adenine ribonucleotide degradation, AMP => Urate (module M00958, partly present):
(1) AMP => IMP. Reaction R00181. No gene is listed for this step.
(2) IMP => Inosine. IMP + H2O <=> Inosine + Orthophosphate (R01126, EC 3.1.3.5). Catalysed by 5'/3'-nucleotidase: surE (NBT05_02140).
(3) From the substrate of step 1: AMP => Adenosine. AMP + H2O <=> Adenosine + Orthophosphate (R00183, EC 3.1.3.5). Catalysed by 5'/3'-nucleotidase: surE.
(4) Adenosine => Inosine. Reaction R01560. No gene is listed for this step.
(5) Inosine <=> Hypoxanthine. Inosine + Orthophosphate <=> Hypoxanthine + alpha-D-Ribose 1-phosphate (R01863, EC 2.4.2.1). Catalysed by purine-nucleoside phosphorylase: NBT05_03140.
(6) Hypoxanthine => Xanthine. Hypoxanthine + NAD+ + H2O <=> Xanthine + NADH + H+ (R01768, EC 1.17.1.4). Catalysed by xanthine dehydrogenase YagR molybdenum-binding subunit: NBT05_03220; xanthine dehydrogenase YagS FAD-binding subunit: NBT05_00845, NBT05_03225; xanthine dehydrogenase YagT iron-sulfur-binding subunit: NBT05_00835, NBT05_03230.
(7) Xanthine => Urate. Xanthine + NAD+ + H2O <=> Urate + NADH + H+ (R02103, EC 1.17.1.4). Catalysed by xanthine dehydrogenase YagR molybdenum-binding subunit: NBT05_03220; xanthine dehydrogenase YagS FAD-binding subunit: NBT05_00845, NBT05_03225; xanthine dehydrogenase YagT iron-sulfur-binding subunit: NBT05_00835, NBT05_03230.

Guanine ribonucleotide degradation, GMP => Urate (module M00959, partly present):
(1) GMP => Guanosine. GMP + H2O <=> Guanosine + Orthophosphate (R01227, EC 3.1.3.5). Catalysed by 5'/3'-nucleotidase: surE.
(2) Guanosine <=> Guanine. Guanosine + Orthophosphate <=> Guanine + alpha-D-Ribose 1-phosphate (R02147, EC 2.4.2.1). Catalysed by purine-nucleoside phosphorylase: NBT05_03140.
(3) Guanine => Xanthine. Reaction R01676. No gene is listed for this step.
(4) Xanthine => Urate. Reaction R02103 (NBT05_03220, NBT05_00845, NBT05_03225, NBT05_00835, NBT05_03230), as in step 7 of module M00958.

Further reactions:
- Adenine <=> AMP. AMP + Diphosphate <=> Adenine + 5-Phospho-alpha-D-ribose 1-diphosphate (R00190, EC 2.4.2.7). Catalysed by adenine phosphoribosyltransferase: NBT05_16890.
- dGTP => Deoxyguanosine. dGTP + H2O <=> Deoxyguanosine + Triphosphate (R01856, EC 3.1.5.1). Catalysed by dGTPase: dgt (NBT05_06960).
- dGMP => Deoxyguanosine. dGMP + H2O <=> Deoxyguanosine + Orthophosphate (R01968, EC 3.1.3.5). Catalysed by 5'/3'-nucleotidase: surE.
- Deoxyguanosine <=> Guanine. Deoxyguanosine + Orthophosphate <=> Guanine + 2-Deoxy-D-ribose 1-phosphate (R01969, EC 2.4.2.1). Catalysed by purine-nucleoside phosphorylase: NBT05_03140.
- dGMP <=> dGDP. ATP + dGMP <=> ADP + dGDP (R02090, EC 2.7.4.8). Catalysed by guanylate kinase: gmk.
- Uracil => UMP. UMP + Diphosphate <=> Uracil + 5-Phospho-alpha-D-ribose 1-diphosphate (R00966, EC 2.4.2.9). Catalysed by pyrimidine operon attenuation protein / uracil phosphoribosyltransferase: NBT05_00015, pyrR (NBT05_15075).
- UMP => Uridine. UMP + H2O <=> Uridine + Orthophosphate (R00963, EC 3.1.3.5). Catalysed by 5'/3'-nucleotidase: surE.
- Uridine => UMP. ATP + Uridine <=> ADP + UMP (R00964, EC 2.7.1.48). Catalysed by uridine kinase: udk (NBT05_15765).
- Uridine => UMP. GTP + Uridine <=> GDP + UMP (R00968, EC 2.7.1.48). Catalysed by uridine kinase: udk.
- Uridine <=> Uracil. Uridine + Orthophosphate <=> Uracil + alpha-D-Ribose 1-phosphate (R01876, EC 2.4.2.3). Catalysed by uridine phosphorylase: NBT05_15025.
- CMP => Cytidine. CMP + H2O <=> Cytidine + Orthophosphate (R00511, EC 3.1.3.5). Catalysed by 5'/3'-nucleotidase: surE.
- Cytidine => CMP. ATP + Cytidine <=> ADP + CMP (R00513, EC 2.7.1.48). Catalysed by uridine kinase: udk.
- CMP <=> CDP. ATP + CMP <=> ADP + CDP (R00512, EC 2.7.4.25). Catalysed by CMP/dCMP kinase: cmk (NBT05_14865).
- Cytidine => CMP. GTP + Cytidine <=> GDP + CMP (R00517, EC 2.7.1.48). Catalysed by uridine kinase: udk.
- Cytidine => Uridine. Cytidine + H2O <=> Uridine + Ammonia (R01878, EC 3.5.4.5). Catalysed by cytidine deaminase: cdd (NBT05_08170).
- dCMP => dUMP. dCMP + H2O <=> dUMP + Ammonia (R01663, EC 3.5.4.12). Catalysed by dCMP deaminase: NBT05_06905.
- dUMP => Deoxyuridine. dUMP + H2O <=> Deoxyuridine + Orthophosphate (R02102, EC 3.1.3.5). Catalysed by 5'/3'-nucleotidase: surE.
- Deoxyuridine => dUMP. ATP + Deoxyuridine <=> ADP + dUMP (R02099, EC 2.7.1.21). Catalysed by thymidine kinase: NBT05_04555.
- dCMP => Deoxycytidine. dCMP + H2O <=> Deoxycytidine + Orthophosphate (R01664, EC 3.1.3.5). Catalysed by 5'/3'-nucleotidase: surE.
- Deoxycytidine => dCMP. ATP + Deoxycytidine <=> ADP + dCMP (R01666, EC 2.7.1.74). Catalysed by deoxyadenosine/deoxycytidine kinase: NBT05_00710.
- dCMP <=> dCDP. ATP + dCMP <=> ADP + dCDP (R01665, EC 2.7.4.25). Catalysed by CMP/dCMP kinase: cmk.
- Deoxycytidine => Deoxyuridine. Deoxycytidine + H2O <=> Deoxyuridine + Ammonia (R02485, EC 3.5.4.5). Catalysed by cytidine deaminase: cdd.
- dTMP => Thymidine. dTMP + H2O <=> Thymidine + Orthophosphate (R01569, EC 3.1.3.5). Catalysed by 5'/3'-nucleotidase: surE.
- Thymidine => dTMP. ATP + Thymidine <=> ADP + dTMP (R01567, EC 2.7.1.21). Catalysed by thymidine kinase: NBT05_04555.
- dTTP => dTMP. dTTP + H2O <=> dTMP + Diphosphate (R11323, EC 3.6.1.-). Catalysed by nucleoside triphosphate pyrophosphatase: NBT05_14045.
- Adenosine <=> Adenine. Adenosine + Orthophosphate <=> Adenine + alpha-D-Ribose 1-phosphate (R01561, EC 2.4.2.1). Catalysed by purine-nucleoside phosphorylase: NBT05_03140.
- Xanthosine 5'-phosphate => Xanthosine. Xanthosine 5'-phosphate + H2O <=> Xanthosine + Orthophosphate (R02719, EC 3.1.3.5). Catalysed by 5'/3'-nucleotidase: surE.
- Xanthosine <=> Xanthine. Xanthosine + Orthophosphate <=> Xanthine + alpha-D-Ribose 1-phosphate (R02297, EC 2.4.2.1). Catalysed by purine-nucleoside phosphorylase: NBT05_03140.
- UTP => UMP. UTP + H2O <=> UMP + Diphosphate (R00662, EC 3.6.1.-). Catalysed by nucleoside triphosphate pyrophosphatase: NBT05_14045.
- CTP => CMP. CTP + H2O <=> CMP + Diphosphate (R00515, EC 3.6.1.-). Catalysed by nucleoside triphosphate pyrophosphatase: NBT05_14045.
- XTP => Xanthosine 5'-phosphate. XTP + H2O <=> Xanthosine 5'-phosphate + Diphosphate (R02720, EC 3.6.1.66). Catalysed by XTP/dITP diphosphohydrolase: NBT05_12275.
- dIDP <=> dITP. ATP + dIDP <=> ADP + dITP (R03530, EC 2.7.4.6). Catalysed by nucleoside-diphosphate kinase: NBT05_15785.
- dITP => 2'-Deoxyinosine 5'-phosphate. dITP + H2O <=> 2'-Deoxyinosine 5'-phosphate + Diphosphate (R03531, EC 3.6.1.66). Catalysed by XTP/dITP diphosphohydrolase: NBT05_12275.
- 2'-Deoxyinosine 5'-phosphate => Deoxyinosine. 2'-Deoxyinosine 5'-phosphate + H2O <=> Deoxyinosine + Orthophosphate (R12958, EC 3.1.3.5). Catalysed by 5'/3'-nucleotidase: surE.
- Deoxyinosine <=> Hypoxanthine. Deoxyinosine + Orthophosphate <=> Hypoxanthine + 2-Deoxy-D-ribose 1-phosphate (R02748, EC 2.4.2.1). Catalysed by purine-nucleoside phosphorylase: NBT05_03140.
- IDP <=> ITP. ATP + IDP <=> ADP + ITP (R00722, EC 2.7.4.6). Catalysed by nucleoside-diphosphate kinase: NBT05_15785.
- dAMP <=> dADP. ATP + dAMP <=> ADP + dADP (R01547, EC 2.7.4.3). Catalysed by adenylate kinase: NBT05_08390.
- dAMP => Deoxyadenosine. dAMP + H2O <=> Deoxyadenosine + Orthophosphate (R02088, EC 3.1.3.5). Catalysed by 5'/3'-nucleotidase: surE.
- Deoxyadenosine => dAMP. ATP + Deoxyadenosine <=> ADP + dAMP (R02089, EC 2.7.1.76). Catalysed by deoxyadenosine/deoxycytidine kinase: NBT05_00710.
- Deoxyadenosine <=> Adenine. Deoxyadenosine + Orthophosphate <=> Adenine + 2-Deoxy-D-ribose 1-phosphate (R02557, EC 2.4.2.1). Catalysed by purine-nucleoside phosphorylase: NBT05_03140.

Modules complete in this genome:
- Adenine ribonucleotide biosynthesis, IMP => ADP,ATP (M00049)
- Guanine ribonucleotide biosynthesis, IMP => GDP,GTP (M00050)
- Pyrimidine ribonucleotide biosynthesis, UMP => UDP/UTP,CDP/CTP (M00052)
- Deoxyribonucleotide biosynthesis, ADP/GDP/CDP/UDP => dATP/dGTP/dCTP/dUTP (M00053)
